Path2Models BMID000000141008: Aminobenzoate degradation
Organism: Yersinia enterocolitica serotype O:8 / biotype 1B (strain 8081)
6 reactions and 7 genes.
The model assigns no subsystems; reactions are grouped by the KEGG pathway of their KEGG reaction, so a group may be only a fragment of its pathway. Arrows are two-way because the pipeline did not curate directions.

- H2O + crotonoyl-CoA(4-) <=> (S)-3-hydroxybutanoyl-CoA(4-) in the intracellular. (S)-3-Hydroxybutanoyl-CoA hydro-lyase (EC 4.2.1.-, 4.2.1.116, 4.2.1.17, 4.2.1.55), encoded by YE0268 or YE1277.
- CoA + 3-hydroxy-5- oxohexanoyl-CoA <=> acetyl-CoA(4-) + (S)-3-hydroxybutanoyl-CoA(4-) in the intracellular. R07833 (EC 2.3.1.-), encoded by YE1087.
- H2O + 4-nitrophenyl phosphate <=> H(+) + 4-nitrophenolate + phosphate in the intracellular. 4-Nitrophenyl phosphate phosphohydrolase (EC 3.1.3.1, 3.1.3.2, 3.1.3.41), encoded by YE2068 or YE2600.
- 3 H(+) + NADH(2-) + anthranilate + dioxygen <=> CO(2) + NH4(+) + catechol + NAD(+) in the intracellular. Anthranilate,NADH:oxygen oxidoreductase (1,2-hydroxylating, deaminating, decarboxylating) (EC 1.14.12.1), encoded by YE3418.
- 3 H(+) + anthranilate + dioxygen + NADPH <=> CO(2) + NH4(+) + catechol + NADP(+) in the intracellular. Anthranilate,NADPH:oxygen oxidoreductase (1,2-hydroxylating, deaminating, decarboxylating) (EC 1.14.12.1), encoded by YE3418.
- H2O + Benzoyl phosphate <=> 2 H(+) + benzoate + phosphate in the intracellular. Benzoyl phosphate phosphohydrolase (EC 3.6.1.7), encoded by YE1596.